1261070.4 (emmamglass/bacterialvaginosis_interactions): D-Glutamine and D-glutamate metabolism
Organism: Gardnerella vaginalis JCP8481B
3 reactions and 3 genes.
The model file names no subsystems; reactions are grouped by the subsystem or pathway that their identifiers have in BiGG, VMH, KEGG or MetaCyc, so a group may be only a fragment of its pathway.
The model names genes by KEGG entries, such as gva:HMPREF0424_0440. These are probably homologs, not this organism's own genes.

1. Glutamate Racemase, EC 5.1.1.3
   L-Glutamate <-> D-Glutamate  (cytosol)
   Genes: gva:HMPREF0424_0440

2. UDP-N-acetylmuramoyl-L-alanine:D-glutamate ligase(ADP-forming), EC 6.3.2.9
   UDP-N-acetylmuramoyl-L-alanine + D-Glutamate + ATP -> UDP-N-acetylmuramoyl-L-alanyl-D-glutamate + ADP + Phosphate + H+  (cytosol)
   Genes: gva:HMPREF0424_1103

3. UDP-N-acetylmuramate:L-alanine ligase (ADP-forming), EC 6.3.2.8
   ATP + L-Alanine + UDP-MurNAc -> ADP + Phosphate + H+ + UDP-N-acetylmuramoyl-L-alanine  (cytosol)
   Genes: gva:HMPREF0424_1100